# Biosynthesis of nucleotide sugars - Citrobacter sp. XT1-2-2
KEGG pathway cix01250
Organism: Citrobacter sp. XT1-2-2 (Prokaryotes > Bacteria > Enterobacteria > Citrobacter)
Derived from the reference map by orthology, which does not show that the pathway is active here.
Only part of this genome's gene assignments is listed here.
Class: Pathway map

[UDP-MurNAc biosynthesis, Fru-6P => UDP-MurNAc (module M00995, complete in this genome)]
Step 1: D-Fructose 6-phosphate => D-Glucosamine 6-phosphate. L-Glutamine + D-Fructose 6-phosphate <=> L-Glutamate + D-Glucosamine 6-phosphate (R00768, EC 2.6.1.16). Catalysed by glutamine---fructose-6-phosphate transaminase (isomerizing): glmS (M4I31_23930).
Step 2: D-Glucosamine 6-phosphate => alpha-D-Glucosamine 1-phosphate. alpha-D-Glucosamine 1-phosphate <=> D-Glucosamine 6-phosphate (R02060, EC 5.4.2.10). Catalysed by phosphoglucosamine mutase: glmM (M4I31_02780), M4I31_16820.
Step 3: alpha-D-Glucosamine 1-phosphate => N-Acetyl-alpha-D-glucosamine 1-phosphate. Acetyl-CoA + alpha-D-Glucosamine 1-phosphate <=> CoA + N-Acetyl-alpha-D-glucosamine 1-phosphate (R05332, EC 2.3.1.157). Catalysed by bifunctional UDP-N-acetylglucosamine pyrophosphorylase / glucosamine-1-phosphate N-acetyltransferase: glmU (M4I31_23925).
Step 4: N-Acetyl-alpha-D-glucosamine 1-phosphate => UDP-N-acetyl-alpha-D-glucosamine. UTP + N-Acetyl-alpha-D-glucosamine 1-phosphate <=> Diphosphate + UDP-N-acetyl-alpha-D-glucosamine (R00416, EC 2.7.7.23). Catalysed by bifunctional UDP-N-acetylglucosamine pyrophosphorylase / glucosamine-1-phosphate N-acetyltransferase: glmU.
Step 5: UDP-N-acetyl-alpha-D-glucosamine => UDP-N-acetyl-3-(1-carboxyvinyl)-D-glucosamine. Phosphoenolpyruvate + UDP-N-acetyl-alpha-D-glucosamine <=> UDP-N-acetyl-3-(1-carboxyvinyl)-D-glucosamine + Orthophosphate (R00660, EC 2.5.1.7). Catalysed by UDP-N-acetylglucosamine 1-carboxyvinyltransferase: murA (M4I31_02710).
Step 6: UDP-N-acetyl-3-(1-carboxyvinyl)-D-glucosamine => UDP-N-acetylmuramate. UDP-N-acetylmuramate + NAD+ <=> UDP-N-acetyl-3-(1-carboxyvinyl)-D-glucosamine + NADH + H+ (R03191, EC 1.3.1.98). Catalysed by UDP-N-acetylmuramate dehydrogenase: murB (M4I31_22505). Alternatively: UDP-N-acetylmuramate + NADP+ <=> UDP-N-acetyl-3-(1-carboxyvinyl)-D-glucosamine + NADPH + H+ (R03192, EC 1.3.1.98). Catalysed by UDP-N-acetylmuramate dehydrogenase: murB.

[ADP-LDmanHep biosynthesis, sedoheptulose-7P => ADP-LDmanHep (module M00064, complete in this genome)]
Step 1: Sedoheptulose 7-phosphate <=> D-glycero-beta-D-manno-Heptose 7-phosphate (R05645, EC 5.3.1.28). Catalysed by D-sedoheptulose 7-phosphate isomerase: lpcA (M4I31_19000).
Step 2: D-glycero-beta-D-manno-Heptose 7-phosphate => D-glycero-beta-D-manno-Heptose 1,7-bisphosphate. ATP + D-glycero-beta-D-manno-Heptose 7-phosphate <=> ADP + D-glycero-beta-D-manno-Heptose 1,7-bisphosphate (R05646, EC 2.7.1.167). Catalysed by D-beta-D-heptose 7-phosphate kinase / D-beta-D-heptose 1-phosphate adenosyltransferase: hldE (M4I31_03520).
Step 3: D-glycero-beta-D-manno-Heptose 1,7-bisphosphate => D-glycero-beta-D-manno-Heptose 1-phosphate. D-glycero-beta-D-manno-Heptose 1,7-bisphosphate + H2O <=> D-glycero-beta-D-manno-Heptose 1-phosphate + Orthophosphate (R05647, EC 3.1.3.82). Catalysed by D-glycero-D-manno-heptose 1,7-bisphosphate phosphatase: gmhB (M4I31_19155).
Step 4: D-glycero-beta-D-manno-Heptose 1-phosphate => ADP-D-glycero-beta-D-manno-heptose. ATP + D-glycero-beta-D-manno-Heptose 1-phosphate <=> Diphosphate + ADP-D-glycero-beta-D-manno-heptose (R05644, EC 2.7.7.70). Catalysed by D-beta-D-heptose 7-phosphate kinase / D-beta-D-heptose 1-phosphate adenosyltransferase: hldE.
Step 5: ADP-D-glycero-beta-D-manno-heptose <=> ADP-L-glycero-beta-D-manno-heptose (R05176, EC 5.1.3.20). Catalysed by ADP-L-glycero-D-manno-heptose 6-epimerase: rfaD (M4I31_00625).

[CDP-Abe biosynthesis, Glc-1P => CDP-Abe (module M01030, complete in this genome)]
Step 1: D-Glucose 1-phosphate => CDP-glucose. CTP + D-Glucose 1-phosphate <=> Diphosphate + CDP-glucose (R00956, EC 2.7.7.33). Catalysed by glucose-1-phosphate cytidylyltransferase: rfbF (M4I31_08860).
Step 2: CDP-glucose => CDP-4-dehydro-6-deoxy-D-glucose. CDP-glucose <=> CDP-4-dehydro-6-deoxy-D-glucose + H2O (R02426, EC 4.2.1.45). Catalysed by CDP-glucose 4,6-dehydratase: rfbG (M4I31_08865).
Step 3: CDP-4-dehydro-6-deoxy-D-glucose => CDP-4-dehydro-3,6-dideoxy-D-glucose. CDP-4-dehydro-3,6-dideoxy-D-glucose + NAD+ + H2O <=> CDP-4-dehydro-6-deoxy-D-glucose + NADH + H+ (R03391, EC 1.17.1.1). Catalysed by CDP-4-dehydro-6-deoxyglucose reductase, E3: M4I31_08855; CDP-4-dehydro-6-deoxyglucose reductase, E1: rfbH (M4I31_08870). Alternatively: CDP-4-dehydro-3,6-dideoxy-D-glucose + NADP+ + H2O <=> CDP-4-dehydro-6-deoxy-D-glucose + NADPH + H+ (R03392, EC 1.17.1.1). Catalysed by CDP-4-dehydro-6-deoxyglucose reductase, E3: M4I31_08855; CDP-4-dehydro-6-deoxyglucose reductase, E1: rfbH.
Step 4: CDP-4-dehydro-3,6-dideoxy-D-glucose => CDP-abequose. CDP-4-dehydro-3,6-dideoxy-D-glucose + NADPH + H+ <=> CDP-abequose + NADP+ (R08711, EC 1.1.1.341). Catalysed by CDP-abequose synthase: rfbJ (M4I31_08875).

[CMP-KDO biosynthesis, ribulose-5P => CMP-KDO (module M00063, complete in this genome)]
Step 1: D-Ribulose 5-phosphate => D-Arabinose 5-phosphate. D-Arabinose 5-phosphate <=> D-Ribulose 5-phosphate (R01530, EC 5.3.1.13). Catalysed by arabinose-5-phosphate isomerase: kdsD (M4I31_02670).
Step 2: D-Arabinose 5-phosphate => 3-Deoxy-D-manno-octulosonate 8-phosphate. 3-Deoxy-D-manno-octulosonate 8-phosphate + Orthophosphate <=> Phosphoenolpyruvate + D-Arabinose 5-phosphate + H2O (R03254, EC 2.5.1.55). Catalysed by 2-dehydro-3-deoxyphosphooctonate aldolase (KDO 8-P synthase): kdsA (M4I31_10415).
Step 3: 3-Deoxy-D-manno-octulosonate 8-phosphate => 3-Deoxy-D-manno-octulosonate. 3-Deoxy-D-manno-octulosonate 8-phosphate + H2O <=> 3-Deoxy-D-manno-octulosonate + Orthophosphate (R03350, EC 3.1.3.45). Catalysed by 3-deoxy-D-manno-octulosonate 8-phosphate phosphatase (KDO 8-P phosphatase): kdsC (M4I31_02665).
Step 4: 3-Deoxy-D-manno-octulosonate => CMP-3-deoxy-D-manno-octulosonate. CTP + 3-Deoxy-D-manno-octulosonate <=> Diphosphate + CMP-3-deoxy-D-manno-octulosonate (R03351, EC 2.7.7.38). Catalysed by 3-deoxy-manno-octulosonate cytidylyltransferase (CMP-KDO synthetase): kdsB (M4I31_15080).

[Und-P-alpha-L-Ara4N biosynthesis, UDP-Glc => UDP-L-Ara4FN => Und-P-alpha-L-Ara4N (module M00761, complete in this genome)]
Step 1: UDP-glucose => UDP-glucuronate. UDP-glucose + H2O + 2 NAD+ <=> UDP-glucuronate + 2 NADH + 2 H+ (R00286, EC 1.1.1.22). Catalysed by UDPglucose 6-dehydrogenase: ugd (M4I31_08935).
Step 2: UDP-glucuronate => UDP-L-Ara4O. UDP-glucuronate + NAD+ <=> UDP-L-Ara4O + CO2 + NADH + H+ (R07658, EC 1.1.1.305). Catalysed by UDP-4-amino-4-deoxy-L-arabinose formyltransferase / UDP-glucuronic acid dehydrogenase (UDP-4-keto-hexauronic acid decarboxylating): arnA (M4I31_07730).
Step 3: UDP-L-Ara4O => UDP-L-Ara4N. UDP-L-Ara4O + L-Glutamate <=> UDP-L-Ara4N + 2-Oxoglutarate (R07659, EC 2.6.1.87). Catalysed by UDP-4-amino-4-deoxy-L-arabinose-oxoglutarate aminotransferase: arnB (M4I31_07740).
Step 4: UDP-L-Ara4N => UDP-L-Ara4FN. 10-Formyltetrahydrofolate + UDP-L-Ara4N <=> Tetrahydrofolate + UDP-L-Ara4FN (R07660, EC 2.1.2.13). Catalysed by UDP-4-amino-4-deoxy-L-arabinose formyltransferase / UDP-glucuronic acid dehydrogenase (UDP-4-keto-hexauronic acid decarboxylating): arnA.
Step 5: UDP-L-Ara4FN => Undecaprenyl phosphate alpha-L-Ara4FN. UDP-L-Ara4FN + di-trans,poly-cis-Undecaprenyl phosphate <=> Undecaprenyl phosphate alpha-L-Ara4FN + UDP (R07661, EC 2.4.2.53). Catalysed by undecaprenyl-phosphate 4-deoxy-4-formamido-L-arabinose transferase: arnC (M4I31_07735).
Step 6: Undecaprenyl phosphate alpha-L-Ara4FN => Undecaprenyl phosphate alpha-L-Ara4N. Undecaprenyl phosphate alpha-L-Ara4FN + H2O <=> Undecaprenyl phosphate alpha-L-Ara4N + Formate (R07662, EC 3.5.1.-). Catalysed by undecaprenyl phosphate-alpha-L-ara4FN deformylase: arnD (M4I31_07725).

[dTDP-L-Rha biosynthesis, Glc-1P => dTDP-L-Rha (module M00793, complete in this genome)]
Step 1: D-Glucose 1-phosphate => dTDP-glucose. dTTP + D-Glucose 1-phosphate <=> Diphosphate + dTDP-glucose (R02328, EC 2.7.7.24). Catalysed by glucose-1-phosphate thymidylyltransferase: rfbA (M4I31_08845).
Step 2: dTDP-glucose => dTDP-4-oxo-6-deoxy-D-glucose. dTDP-glucose <=> dTDP-4-oxo-6-deoxy-D-glucose + H2O (R06513, EC 4.2.1.46). Catalysed by dTDP-glucose 4,6-dehydratase: rfbB (M4I31_08835).
Step 3: dTDP-4-oxo-6-deoxy-D-glucose <=> dTDP-4-dehydro-beta-L-rhamnose (R06514, EC 5.1.3.13). Catalysed by dTDP-4-dehydrorhamnose 3,5-epimerase: rfbC (M4I31_08850).
Step 4: dTDP-4-dehydro-beta-L-rhamnose => dTDP-L-rhamnose. dTDP-L-rhamnose + NADP+ <=> dTDP-4-dehydro-beta-L-rhamnose + NADPH + H+ (R02777, EC 1.1.1.133). Catalysed by dTDP-4-dehydrorhamnose reductase: rfbD (M4I31_08840).

[dTDP-D-Fuc4NAc biosynthesis, Glc-1P => dTDP-D-Fuc4NAc (module M01025, complete in this genome)]
Step 1: D-Glucose 1-phosphate => dTDP-glucose. Reaction R02328 (rfbA), as in step 1 of module M00793.
Step 2: dTDP-glucose => dTDP-4-oxo-6-deoxy-D-glucose. Reaction R06513 (rfbB), as in step 2 of module M00793.
Step 3: dTDP-4-oxo-6-deoxy-D-glucose => dTDP-4-amino-4,6-dideoxy-D-galactose. dTDP-4-amino-4,6-dideoxy-D-galactose + 2-Oxoglutarate <=> dTDP-4-oxo-6-deoxy-D-glucose + L-Glutamate (R04438, EC 2.6.1.59). Catalysed by dTDP-4-amino-4,6-dideoxygalactose transaminase: rffA (M4I31_23625).
Step 4: dTDP-4-amino-4,6-dideoxy-D-galactose => dTDP-4-acetamido-4,6-dideoxy-alpha-D-galactose. Acetyl-CoA + dTDP-4-amino-4,6-dideoxy-D-galactose <=> CoA + dTDP-4-acetamido-4,6-dideoxy-alpha-D-galactose (R10142, EC 2.3.1.210). Catalysed by dTDP-4-amino-4,6-dideoxy-D-galactose acyltransferase: rffC (M4I31_23630).

[UDP-Glc biosynthesis, Glc => UDP-Glc (module M00549, complete in this genome)]
Step 1: alpha-D-Glucose => alpha-D-Glucose 6-phosphate. ATP + alpha-D-Glucose <=> ADP + alpha-D-Glucose 6-phosphate (R01786, EC 2.7.1.2). Catalysed by glucokinase: glk (M4I31_07170).
Step 2: alpha-D-Glucose 6-phosphate => D-Glucose 1-phosphate. D-Glucose 1-phosphate <=> alpha-D-Glucose 6-phosphate (R00959, EC 5.4.2.2). Catalysed by phosphoglucomutase: pgm (M4I31_16170).
Step 3: D-Glucose 1-phosphate => UDP-glucose. UTP + D-Glucose 1-phosphate <=> Diphosphate + UDP-glucose (R00289, EC 2.7.7.9). Catalysed by UTP--glucose-1-phosphate uridylyltransferase: galF (M4I31_08830), galU (M4I31_10540).

[GDP-Man biosynthesis, Fru-6P => GDP-Man (module M01000, complete in this genome)]
Step 1: D-Fructose 6-phosphate <=> D-Mannose 6-phosphate. D-Mannose 6-phosphate <=> D-Fructose 6-phosphate (R00772, EC 5.3.1.8). Catalysed by mannose-6-phosphate isomerase: manA (M4I31_12245).
Step 2: D-Mannose 6-phosphate <=> D-Mannose 1-phosphate (R01818, EC 5.4.2.8). Catalysed by phosphomannomutase: cpsG (M4I31_08800), M4I31_08920.
Step 3: D-Mannose 1-phosphate => GDP-mannose. GTP + D-Mannose 1-phosphate <=> Diphosphate + GDP-mannose (R00885, EC 2.7.7.13). Catalysed by mannose-1-phosphate guanylyltransferase: cpsB (M4I31_08795), M4I31_08915.

[UDP-Gal biosynthesis, Gal => UDP-Gal (module M00554, complete in this genome)]
Step 1: alpha-D-Galactose => alpha-D-Galactose 1-phosphate. ATP + alpha-D-Galactose <=> ADP + alpha-D-Galactose 1-phosphate (R01092, EC 2.7.1.6). Catalysed by galactokinase: galK (M4I31_15830).
Step 2: alpha-D-Galactose 1-phosphate => UDP-alpha-D-galactose. UDP-glucose + alpha-D-Galactose 1-phosphate <=> D-Glucose 1-phosphate + UDP-alpha-D-galactose (R00955, EC 2.7.7.12). Catalysed by UDPglucose--hexose-1-phosphate uridylyltransferase: galT (M4I31_15825).

[GDP-L-Fuc biosynthesis, GDP-Man => GDP-L-Fuc (module M01016, complete in this genome)]
Step 1: GDP-mannose => GDP-4-dehydro-6-deoxy-D-mannose. GDP-mannose <=> GDP-4-dehydro-6-deoxy-D-mannose + H2O (R00888, EC 4.2.1.47). Catalysed by GDPmannose 4,6-dehydratase: gmd (M4I31_08775).
Step 2: GDP-4-dehydro-6-deoxy-D-mannose => GDP-L-fucose. GDP-L-fucose + NADP+ <=> GDP-4-dehydro-6-deoxy-D-mannose + NADPH + H+ (R05692, EC 1.1.1.271). Catalysed by GDP-L-fucose synthase: M4I31_08780.

[UDP-ManNAcA biosynthesis, UDP-GlcNAc => UDP-ManNAcA (module M01014, complete in this genome)]
Step 1: UDP-N-acetyl-alpha-D-glucosamine <=> UDP-N-acetyl-D-mannosamine (R00420, EC 5.1.3.14). Catalysed by UDP-N-acetylglucosamine 2-epimerase (non-hydrolysing): wecB (M4I31_23640).
Step 2: UDP-N-acetyl-D-mannosamine => UDP-N-acetyl-D-mannosaminouronate. UDP-N-acetyl-D-mannosamine + 2 NAD+ + H2O <=> UDP-N-acetyl-D-mannosaminouronate + 2 NADH + 2 H+ (R03317, EC 1.1.1.336). Catalysed by UDP-N-acetyl-D-mannosaminuronic acid dehydrogenase: wecC (M4I31_23635).

[GDP-DDmanHep biosynthesis, sedoheptulose-7P => GDP-DDmanHep (module M01028, partly present)]
Step 1: Sedoheptulose 7-phosphate <=> D-glycero-alpha-D-manno-Heptose 7-phosphate (R09769, EC 5.3.1.28). Catalysed by D-sedoheptulose 7-phosphate isomerase: lpcA.
Step 2: D-glycero-alpha-D-manno-Heptose 7-phosphate => D-glycero-alpha-D-manno-Heptose 1,7-bisphosphate. Reaction R09770.
Step 3: D-glycero-alpha-D-manno-Heptose 1,7-bisphosphate => D-glycero-alpha-D-manno-Heptose 1-phosphate. D-glycero-alpha-D-manno-Heptose 1,7-bisphosphate + H2O <=> D-glycero-alpha-D-manno-Heptose 1-phosphate + Orthophosphate (R09771, EC 3.1.3.83). Catalysed by D-glycero-D-manno-heptose 1,7-bisphosphate phosphatase: gmhB.
Step 4: D-glycero-alpha-D-manno-Heptose 1-phosphate => GDP-D-glycero-alpha-D-manno-heptose. Reaction R09772.

[Further reactions]
- 1,6-Anhydro-N-acetyl-beta-muramate => N-Acetylmuramic acid 6-phosphate. ATP + 1,6-Anhydro-N-acetyl-beta-muramate + H2O <=> ADP + N-Acetylmuramic acid 6-phosphate (R12755, EC 2.7.1.170). Catalysed by anhydro-N-acetylmuramic acid kinase: anmK (M4I31_12575).
- UDP-glucuronate <=> UDP-D-galacturonate (R01385, EC 5.1.3.6). Catalysed by UDP-glucuronate 4-epimerase: M4I31_08940.
- UDP-glucose <=> UDP-alpha-D-galactose (R00291, EC 5.1.3.2). Catalysed by UDP-glucose 4-epimerase: galE (M4I31_05640), galE (M4I31_15820).
- D-Glucose 1-phosphate => ADP-glucose. ATP + D-Glucose 1-phosphate <=> Diphosphate + ADP-glucose (R00948, EC 2.7.7.27). Catalysed by glucose-1-phosphate adenylyltransferase: glgC (M4I31_01550).
- alpha-D-Glucose 6-phosphate <=> D-Fructose 6-phosphate (R13199, EC 5.3.1.9). Catalysed by glucose-6-phosphate isomerase: pgi (M4I31_22145).
- D-Fructose => D-Fructose 6-phosphate. ATP + D-Fructose <=> ADP + D-Fructose 6-phosphate (R00760, EC 2.7.1.4). Catalysed by fructokinase: mak (M4I31_17990), M4I31_23385.

[Modules complete in this genome]
- CMP-KDO biosynthesis, ribulose-5P => CMP-KDO (M00063)
- ADP-LDmanHep biosynthesis, sedoheptulose-7P => ADP-LDmanHep (M00064)
- UDP-Glc biosynthesis, Glc => UDP-Glc (M00549)
- Und-P-alpha-L-Ara4N biosynthesis, UDP-Glc => UDP-L-Ara4FN => Und-P-alpha-L-Ara4N (M00761)
- UDP-Gal biosynthesis, Gal => UDP-Gal (M00554)
- dTDP-L-Rha biosynthesis, Glc-1P => dTDP-L-Rha (M00793)
- UDP-GlcNAc biosynthesis, prokaryotes, Fru-6P => UDP-GlcNAc (M00909)
- UDP-MurNAc biosynthesis, Fru-6P => UDP-MurNAc (M00995)
- GDP-L-Fuc biosynthesis, GDP-Man => GDP-L-Fuc (M01016)
- CDP-Abe biosynthesis, Glc-1P => CDP-Abe (M01030)
- UDP-GlcA/GalA biosynthesis, UDP-Glc => UDP-GlcA => UDP-GalA (M00999)
- UDP-ManNAcA biosynthesis, UDP-GlcNAc => UDP-ManNAcA (M01014)
- dTDP-D-Fuc4NAc biosynthesis, Glc-1P => dTDP-D-Fuc4NAc (M01025)
- GDP-Man biosynthesis, Fru-6P => GDP-Man (M01000)
